AGORA2 Pseudomonas aeruginosa PA14: genome-scale metabolic model of Pseudomonas aeruginosa PA14 (version 2.01)
AGORA2 reconstructs the metabolism of human-associated microbes: drafts from KBase/ModelSEED refined with the DEMETER pipeline (Heinken et al. 2023, PMID 36658342).

The model has 2330 reactions, 2179 metabolites and 1664 genes. Metabolites by compartment: cytoplasm 1797, extracellular 191, periplasm 191.
Reactions are grouped by the subsystem they have in other AGORA2 strains.

Subsystems (reactions, genes):
- Transport, periplasmatic: 398, 0
- Exchange/demand reaction: 206, 120
- Glycerophospholipid metabolism: 194, 76
- Fatty acid synthesis: 144, 64
- Nucleotide interconversion: 75, 59
- Xenobiotics metabolism: 66, 78
- Valine, leucine, and isoleucine metabolism: 54, 104
- Arginine and proline metabolism: 51, 101
- Cell wall biosynthesis: 38, 43
- Fatty acid oxidation: 34, 51
- Vitamin B12 metabolism: 33, 32
- Methionine and cysteine metabolism: 31, 53
- Folate metabolism: 30, 38
- Lipopolysaccharide biosynthesis: 30, 29
- Respiration: 30, 34
- Glycolysis/gluconeogenesis: 29, 66
- Pyruvate metabolism: 28, 66
- Flavonoid, isoflavonoid, and polyphenol metabolism: 28, 35
- Glycine, serine, alanine, and threonine metabolism: 27, 67
- Lysine metabolism: 26, 34
- Citric acid cycle: 24, 32
- Pentose phosphate pathway: 24, 26
- Tyrosine metabolism: 23, 59
- Ubiquinone and other terpenoid-quinone biosynthesis: 22, 12
- NAD metabolism: 22, 33
- Phenylalanine metabolism: 21, 42
- Histidine metabolism: 21, 50
- Miscellaneous: 20, 57
- Biotin metabolism: 20, 15
- Tryptophan metabolism: 20, 62
- Peptide metabolism: 20, 9
- Pyrimidine catabolism: 19, 19
- Fructose and mannose metabolism: 19, 36
- Glyoxylate and dicarboxylate metabolism: 18, 51
- Propanoate metabolism: 17, 44
- Terpenoid backbone biosynthesis: 17, 14
- Vitamin B6 metabolism: 16, 27
- Drug metabolism: 16, 5
- Purine catabolism: 16, 34
- Glutamate metabolism: 15, 18
- Vitamin B2 metabolism: 15, 24
- Aminosugar metabolism: 15, 19
- Sulfur metabolism: 15, 41
- Benzoate degradation: 14, 22
- Butanoate metabolism: 14, 27
- Nitrogen metabolism: 14, 10
- Pentose and glucuronate interconversions: 13, 19
- CoA synthesis: 13, 13
- Thiamine metabolism: 13, 19
- Starch and sucrose metabolism: 13, 13
- Glutathione metabolism: 12, 27
- Purine synthesis: 12, 15
- Alanine and aspartate metabolism: 11, 33
- Beta-alanine metabolism: 10, 38
- Aminobenzoate degradation: 10, 17
- Urea cycle: 9, 17
- Pyrimidine synthesis: 9, 23
- Heme synthesis: 9, 12
- Inositol phosphate metabolism: 9, 15
- Vitamin A metabolism: 7, 15
- Sphingolipid metabolism: 6, 3
- Reactions with no subsystem: 6, 4
- Others: 6, 12
- Steroid metabolism: 5, 16
- Nucleotide salvage pathway: 5, 9
- N-glycan degradation: 5, 4
- O-glycan degradation: 5, 2
- Selenoamino acid metabolism: 5, 10
- Unassigned: 5, 10
- Nucleotide sugar metabolism: 4, 8
- Transport, extracellular: 4, 2
- Atrazine degradation: 4, 6
- Phenylpropanoid biosynthesis: 4, 2
- Tetrahydrobiopterin metabolism: 4, 6
- Cholesterol metabolism: 4, 4
- Methane metabolism: 4, 4
- Ascorbate and aldarate metabolism: 3, 6
- Galactose metabolism: 3, 6
- Squalene and cholesterol synthesis: 3, 5
- Bile acid metabolism: 3, 11
- Fatty acid biosynthesis: 3, 11
- Taurine and hypotaurine metabolism: 3, 4
- Porphyrin and chlorophyll metabolism: 3, 2
- ROS detoxification: 3, 15
- Biosynthesis of 12-, 14- and 16-membered macrolides: 2, 1
- Chlorocyclohexane and chlorobenzene degradation: 2, 1
- Zeatin biosynthesis: 2, 2
- Fluorobenzoate degradation: 2, 2
- Toluene degradation: 2, 12
- Carbon fixation pathways in prokaryotes: 2, 25
- Polyketide sugar unit biosynthesis: 2, 1
- Nicotine degradation: 2, 4
- Diterpenoid biosynthesis: 2, 2
- tRNA Charging: 2, 3
- Geraniol degradation: 2, 15
- Xylene degradation: 2, 1
- Histone phosphorylation: 2, 4
- Limonene and pinene degradation: 2, 4
- Primary amine metabolism: 2, 5
- Bile acid synthesis: 2, 11
- Plant polysaccharide degradation: 1, 1
- Phosphonate and phosphinate metabolism: 1, 1
- C5-branched dibasic acid metabolism: 1, 3
- Caffeine metabolism: 1, 1
- Chondroitin sulfate degradation: 1, 1
- Vitamin C metabolism: 1, 1
- Arachidonic acid metabolism: 1, 4
- Biosynthesis of siderophore group nonribosomal peptides: 1, 3
- Naphthalene degradation: 1, 1
- D-Arginine and D-ornithine metabolism: 1, 3
- Oxalate metabolism: 1, 1
- Cyanoamino acid metabolism: 1, 4
- Aminophosphonate metabolism: 1, 2
- CoA catabolism: 1, 2
- Oxidative phosphorylation: 1, 2
- Lipoate metabolism: 1, 1
- Isoquinoline alkaloid biosynthesis: 1, 1
- Carbon fixation in photosynthetic organisms: 1, 2
- Transport: 1, 0